Aflatoxin biosynthesis in Yersinia pestis A1122
Subsystem of Path2Models BMID000000140738, a genome-scale metabolic model of Yersinia pestis A1122. It holds 1 reaction and 4 genes.
The model assigns no subsystems; reactions are grouped by the KEGG pathway of their KEGG reaction, so a group may be only a fragment of its pathway. Arrows are two-way because the pipeline did not curate directions.

reaction | equation | compartment | EC | gene rule | PMID
Acetyl-CoA:carbon-dioxide ligase (ADP-forming) | H(+) + malonyl-CoA(5-) + ADP + phosphate ⇌ acetyl-CoA(4-) + ATP + bicarbonate | intracellular | 6.4.1.2 | A1122_07715 or A1122_07720 or A1122_12195 or A1122_20720 | -

Genes: A1122_07715, A1122_07720, A1122_12195, A1122_20720